Cardiolipin Biosynthesis CL(8:0/14:0/21:0/23:0) (SMP0230288)

Organism: Homo sapiens
Category: Metabolite Pathway / Metabolic

Reactions among these elements
1. Dihydroxyacetone phosphate + NADH => Glycerol 3-phosphate + NAD; enzyme: Glycerol-3-phosphate dehydrogenase [NAD(+)], cytoplasmic (GPD1)
2. Octanoyl-CoA + Glycerol 3-phosphate => Coenzyme A + LysoPA(8:0/0:0); enzyme: Glycerol-3-phosphate acyltransferase (GPAM)
3. LysoPA(8:0/0:0) + Tetradecanoyl-CoA  => Coenzyme A + PA(8:0/14:0); enzyme: 1-Acyl-sn-glycerol-3-phosphate acyltransferase epsilon

Proteins
Glycerol-3-phosphate dehydrogenase [NAD(+)], cytoplasmic (GPD1, P21695); 1-Acyl-sn-glycerol-3-phosphate acyltransferase epsilon (AGPAT5, Q9NUQ2); Phosphatidate cytidylyltransferase 2 (CDS2, O95674); CDP-diacylglycerol--glycerol-3-phosphate 3-phosphatidyltransferase, mitochondrial (PGS1, Q32NB8); Phosphatidylglycerophosphatase and protein-tyrosine phosphatase 1 (PTPMT1, Q8WUK0); Cardiolipin synthase (CRLS1, Q9UJA2); Glycerol-3-phosphate acyltransferase

Genes in the diagram
GPAM

Metabolites
Coenzyme A; Cytidine monophosphate; Cytidine triphosphate; Dihydroxyacetone phosphate; Glycerol 3-phosphate; Hydrogen Ion; LysoPA(8:0/0:0); NAD; NADH; Octanoyl-CoA; PA(8:0/14:0); PG(16:0/16:0); Phosphate; Pyrophosphate; Tetradecanoyl-CoA ; Water

Description
Cardiolipin (CL) is an important component of the inner mitochondrial membrane where it constitutes about 20% of the total lipid composition. It is essential for the optimal function of numerous enzymes that are involved in mitochondrial energy metabolism (Wikipedia). Cardiolipin biosynthesis occurs mainly in the mitochondria, but there also exists an alternative synthesis route for CDP-diacylglycerol that takes place in the endoplasmic reticulum. This second route may supplement this pathway. All membrane-localized enzymes are coloured dark green in the image. First, dihydroxyacetone phosphate (or glycerone phosphate) from glycolysis is used by the cytosolic enzyme glycerol-3-phosphate dehydrogenase [NAD(+)] to synthesize sn-glycerol 3-phosphate. Second, the mitochondrial outer membrane enzyme glycerol-3-phosphate acyltransferase esterifies an acyl-group to the sn-1 position of sn-glycerol 3-phosphate to form 1-acyl-sn-glycerol 3-phosphate (lysophosphatidic acid or LPA). Third, the enzyme 1-acyl-sn-glycerol-3-phosphate acyltransferase converts LPA into phosphatidic acid (PA or 1,2-diacyl-sn-glycerol 3-phosphate) by esterifying an acyl-group to the sn-2 position of the glycerol backbone. PA is then transferred to the inner mitochondrial membrane to continue cardiolipin synthesis. Fourth, magnesium-dependent phosphatidate cytidylyltransferase catalyzes the conversion of PA into CDP-diacylglycerol. Fifth, CDP-diacylglycerol--glycerol-3-phosphate 3-phosphatidyltransferase synthesizes phosphatidylglycerophosphate (PGP). Sixth, phosphatidylglycerophosphatase and protein-tyrosine phosphatase dephosphorylates PGP to form phosphatidylglycerol (PG). Last, cardiolipin synthase catalyzes the synthesis of cardiolipin by transferring a phosphatidyl group from a second CDP-diacylglycerol to PG. It requires a divalent metal cation cofactor.

References
PMID 16678169, PMID 21173190, PMID 22409430, PMID 18238778, PMID 16460752, PMID 24549054, PMID 7772607, PMID 14702039, PMID 17974005